A KEGG organism pathway
Organism: Moraxella sp. K02 (Prokaryotes > Bacteria > other Gammaproteobacteria > Moraxella)
The steps and any description are KEGG's general ones. This genome's genes are matched to them by orthology.
Only part of this genome's gene assignments is listed here.

## Reaction sequence 1 (genes listed for only part of it)
1. Oxaloacetate + Propanoyl-CoA <=> 2-Methylcitrate. 2-Methylcitrate + CoA <=> Propanoyl-CoA + Oxaloacetate + H2O (R00931, EC 2.3.3.5). Catalysed by 2-methylcitrate synthase: prpC (MOXK02_12760).
2. 2-Methylcitrate => 2-Methyl-trans-aconitate. 2-Methylcitrate <=> 2-Methyl-trans-aconitate + H2O (R11263, EC 4.2.1.117). Catalysed by 2-methylcitrate dehydratase (2-methyl-trans-aconitate forming): acnD (MOXK02_12770).
3. 2-Methyl-trans-aconitate <=> (Z)-But-2-ene-1,2,3-tricarboxylate (R11264, EC 5.3.3.-). Catalysed by 2-methylaconitate isomerase: prpF (MOXK02_09780).
4. (Z)-But-2-ene-1,2,3-tricarboxylate <=> (2S,3R)-3-Hydroxybutane-1,2,3-tricarboxylate. (2S,3R)-3-Hydroxybutane-1,2,3-tricarboxylate <=> (Z)-But-2-ene-1,2,3-tricarboxylate + H2O (R04425, EC 4.2.1.99). Catalysed by aconitate hydratase 2 / 2-methylisocitrate dehydratase: acnB (MOXK02_12100).
5. (2S,3R)-3-Hydroxybutane-1,2,3-tricarboxylate <=> Succinate. (2S,3R)-3-Hydroxybutane-1,2,3-tricarboxylate <=> Pyruvate + Succinate (R00409, EC 4.1.3.30). Catalysed by methylisocitrate lyase: prpB (MOXK02_12750).
6. Succinate => Fumarate. Quinone + Succinate <=> Hydroquinone + Fumarate (R02164, EC 1.3.5.1). Catalysed by succinate dehydrogenase flavoprotein subunit: sdhA (MOXK02_19920); succinate dehydrogenase cytochrome b subunit: sdhC (MOXK02_19940); succinate dehydrogenase membrane anchor subunit: sdhD (MOXK02_19930).
7. Fumarate => (S)-Malate. (S)-Malate <=> Fumarate + H2O (R01082, EC 4.2.1.2). Catalysed by fumarate hydratase, class II: fumC (MOXK02_20970).
8. (S)-Malate => Oxaloacetate. Reaction R00342 or R00361.

## Further reactions
Propenoyl-CoA <=> 3-Hydroxypropionyl-CoA. 3-Hydroxypropionyl-CoA <=> Propenoyl-CoA + H2O (R03045, EC 4.2.1.17). Catalysed by 3-hydroxyacyl-CoA dehydrogenase / enoyl-CoA hydratase / 3-hydroxybutyryl-CoA epimerase / enoyl-CoA isomerase: fadB (MOXK02_16810).
3-Hydroxypropanoate <=> 3-Oxopropanoate (R13457). Catalysed by 3-hydroxypropionate dehydrogenase: MOXK02_22610.
Propanoyl-CoA <=> Propionyladenylate. Propionyladenylate + CoA <=> AMP + Propanoyl-CoA (R00926, EC 6.2.1.17). Catalysed by propionyl-CoA synthetase: prpE (MOXK02_08950).
Propionyladenylate <=> Propanoate. ATP + Propanoate <=> Diphosphate + Propionyladenylate (R01354, EC 6.2.1.17). Catalysed by propionyl-CoA synthetase: prpE.
Propanoyl phosphate <=> Propanoyl-CoA. Propanoyl-CoA + Orthophosphate <=> Propanoyl phosphate + CoA (R00921, EC 2.3.1.8). Catalysed by phosphate acetyltransferase: MOXK02_04880; phosphate acetyltransferase: pta (MOXK02_15400).
Enzyme N6-(dihydrolipoyl)lysine => Enzyme N6-(lipoyl)lysine. Enzyme N6-(dihydrolipoyl)lysine + NAD+ <=> Enzyme N6-(lipoyl)lysine + NADH + H+ (R07618, EC 1.8.1.4). Catalysed by dihydrolipoyl dehydrogenase: lpdA (MOXK02_19880).
Acetyl-CoA => Malonyl-CoA. ATP + Acetyl-CoA + HCO3- <=> ADP + Orthophosphate + Malonyl-CoA (R00742, EC 6.4.1.2). Catalysed by acetyl-CoA carboxylase, biotin carboxylase subunit: accC (MOXK02_09940); acetyl-CoA carboxylase carboxyl transferase subunit beta: accD (MOXK02_05130); acetyl-CoA carboxylase biotin carboxyl carrier protein: accB (MOXK02_09950).
Succinate <=> Succinyl-CoA. ATP + Succinate + CoA <=> ADP + Orthophosphate + Succinyl-CoA (R00405, EC 6.2.1.5). Catalysed by succinyl-CoA synthetase alpha subunit: sucD (MOXK02_19860); succinyl-CoA synthetase beta subunit: sucC (MOXK02_19870).

The pathway described above: Propanoate metabolism - Moraxella sp. K02
KEGG pathway mork00640
Class: Metabolism > Carbohydrate metabolism

## Modules complete in this genome
Methylcitrate cycle (M00982)
